One subsystem of 2702.174 (emmamglass/bacterialvaginosis_interactions), a genome-scale metabolic model of Gardnerella vaginalis: 3 reactions and 3 genes.
The model file names no subsystems; reactions are grouped by the subsystem or pathway that their identifiers have in BiGG, VMH, KEGG or MetaCyc, so a group may be only a fragment of its pathway.
Identifiers like cthm:CFE_0172 are KEGG genes, often of other species, which seem to stand in for this genome's matching genes.

1. carbon-monoxide,water:ferredoxin oxidoreductase, EC 1.2.7.4
   CO2 + 3 H+ + Reducedferredoxin <=> CO + H2O + Oxidizedferredoxin  (cytosol)
   Genes: cthm:CFE_0172

2. Fructose-Bisphosphate Aldolase, Putative, EC 4.1.2.13
   Glycerone-phosphate + Glyceraldehyde3-phosphate <=> D-fructose-1,6-bisphosphate  (cytosol)
   Genes: gva:HMPREF0424_0114

3. 5,10-methylenetetrahydromethanopterin:glycine hydroxymethyltransferase, EC 2.1.2.-, 2.1.2.1
   H4MPT + L-Serine <=> 5,10-Methylenetetrahydromethanopterin + H2O + Glycine  (cytosol)
   Genes: emt:CPZ25_004365

Subsystem: Methane metabolism